Pseudomonas_aeruginosa_PAO1_SEED_model (yw595/SEED): Leucine Degradation and HMG-CoA Metabolism
Organism: Pseudomonas aeruginosa PAO1
11 reactions and 17 genes.

reaction | equation | compartment | EC | gene rule | PMID
rxn01504: (S)-3-Hydroxy-3-methylglutaryl-CoA hydro-lyase | HMG-CoA <=> H2O + 3-Methylglutaconyl-CoA | cytosol | 4.2.1.18 | peg.2013 | -
rxn02889: 3-Methylcrotonoyl-CoA:carbon-dioxide ligase (ADP-forming) | ATP + H2CO3 + Dimethylacryloyl-CoA <=> ADP + Phosphate + H+ + 3-Methylglutaconyl-CoA | cytosol | 6.4.1.4 | peg.2012 and peg.2014 | -
rxn00806: L-Leucine:2-oxoglutarate aminotransferase | 2-Oxoglutarate + L-Leucine <=> L-Glutamate + 4MOP | cytosol | 2.6.1.6 | peg.5010 | -
rxn00804: L-leucine:NAD+ oxidoreductase(deaminating) | H2O + NAD + L-Leucine <=> NADH + NH3 + H+ + 4MOP | cytosol | 1.4.1.9 | peg.3418 | -
rxn07432 | TPP + H+ + 4MOP => CO2 + 3-Methyl-1-hydroxybutyl-TPP | cytosol | 1.2.4.4 | (peg.2247 and peg.2248) or (peg.3416 and peg.3417) | -
rxn07433 | Lipoamide + 3-Methyl-1-hydroxybutyl-TPP <=> TPP + S-(3-Methylbutanoyl)-dihydrolipoamide-E | cytosol | 1.2.4.4 | (peg.2247 and peg.2248) or (peg.3416 and peg.3417) | -
rxn06586: 3-methylbutanoyl-CoA:enzyme N6-(dihydrolipoyl)lysine | Dihydrolipoamide + Isovaleryl-CoA <=> CoA + S-(3-Methylbutanoyl)-dihydrolipoamide-E | cytosol | 2.3.1.168 | (peg.2249) or (peg.3415) | -
rxn02866: 3-Methylbutanoyl-CoA:(acceptor) 2,3-oxidoreductase | FAD + Isovaleryl-CoA <=> FADH2 + Dimethylacryloyl-CoA | cytosol | 1.3.99.3 | peg.2015 | -
rxn00991: (S)-3-Hydroxy-3-methylglutaryl-CoA acetoacetate-lyase | HMG-CoA <=> Acetyl-CoA + Acetoacetate | cytosol | 4.1.3.4 | peg.2011 | -
rxn00290: Succinyl-CoA:3-oxo-acid CoA-transferase | Succinyl-CoA + Acetoacetate <=> Succinate + Acetoacetyl-CoA | cytosol | 2.8.3.5 | peg.1999 and peg.2000 | -
rxn00988: Acetoacetate:CoA ligase (AMP-forming) | ATP + CoA + H+ + Acetoacetate => PPi + AMP + Acetoacetyl-CoA | cytosol | 6.2.1.16 | (peg.1997) or (peg.2557) | -

Genes: peg.2013, peg.1999, peg.2000, peg.5010, peg.2015, peg.3418, peg.2012, peg.2014, peg.2247, peg.2248, peg.3416, peg.3417, peg.2011, peg.2249, peg.3415, peg.1997, peg.2557